One subsystem of Path2Models BMID000000141900, a genome-scale metabolic model of Arthrobacter arilaitensis (strain DSM 16368 / CIP 108037 / JCM 13566 / Re117): 6 reactions and 6 genes.
The model assigns no subsystems; reactions are grouped by the KEGG pathway of their KEGG reaction, so a group may be only a fragment of its pathway. Arrows are two-way because the pipeline did not curate directions.

1. biphenyl,NADH2:oxygen oxidoreductase (2,3-hydroxylating), EC 1.14.12.18
   H(+) + NADH(2-) + biphenyl + dioxygen <-> (1S,2R)-3-phenylcyclohexa-3,5-diene-1,2-diol + NAD(+)  (intracellular)
   Genes: AARI_RS14935
   KEGG R05263

2. biphenyl,NADH:oxygen oxidoreductase (2,3-hydroxylating), EC 1.14.12.18
   H(+) + biphenyl + dioxygen + NADPH <-> (1S,2R)-3-phenylcyclohexa-3,5-diene-1,2-diol + NADP(+)  (intracellular)
   Genes: AARI_RS14935
   KEGG R05264

3. R05262, EC 1.14.12.18
   H(+) + dioxygen + NADPH + 4-chlorobiphenyl <-> NADP(+) + (1S,2R)-3-(4-chlorophenyl)cyclohexa-3,5-diene-1,2-diol  (intracellular)
   Genes: AARI_RS14935
   KEGG R05262

4. biphenyl,NADH:oxygen oxidoreductase (2,3-hydroxylating), EC 1.14.12.18
   H(+) + NADH(2-) + dioxygen + 4-chlorobiphenyl <-> (1S,2R)-3-(4-chlorophenyl)cyclohexa-3,5-diene-1,2-diol + NAD(+)  (intracellular)
   Genes: AARI_RS14935
   KEGG R05261

5. acetaldehyde:NAD+ oxidoreductase (CoA-acetylating), EC 1.2.1.10
   H(+) + NADH(2-) + acetyl-CoA(4-) <-> CoA + acetaldehyde + NAD(+)  (intracellular)
   Genes: MetaCyc_GI6T_66_MONOMER or MetaCyc_GI6T_799_MONOMER or MetaCyc_GI6T_2807_MONOMER or MetaCyc_GI6T_2815_MONOMER
   KEGG R00228

6. 4-Oxalocrotonate carboxy-lyase, EC 4.1.1.77
   H(+) + (3E)-2-oxohex-3-enedioate <-> CO(2) + 2-Hydroxy-2,4-pentadienoate  (intracellular)
   Genes: MetaCyc_GI6T_672_MONOMER
   KEGG R02602

Genes: AARI_RS14935, MetaCyc_GI6T_66_MONOMER, MetaCyc_GI6T_799_MONOMER, MetaCyc_GI6T_2807_MONOMER, MetaCyc_GI6T_2815_MONOMER, MetaCyc_GI6T_672_MONOMER

Subsystem: Dioxin degradation